AGORA2 Bacteroides vulgatus mpk: Fatty acid oxidation
Organism: Bacteroides vulgatus mpk
3 reactions and 10 genes.

1. Acetyl Coenzyme A Carboxylase (ACCOAC), EC 6.4.1.2
   Acetyl-CoA + ATP + Bicarbonate -> ADP + proton + Malonyl-CoA + hydrogenphosphate  (cytosol)
   Genes: Bacteroides_vulgatus_mpk__.RAST.CDS.1780

2. Malonyl Coenzyme A-Acp Transacylase (MCOATA), EC 2.3.1.85
   acyl carrier protein + Malonyl-CoA <-> Coenzyme A + Malonyl-[acyl-carrier protein]  (cytosol)
   Genes: Bacteroides_vulgatus_mpk__.RAST.CDS.4229

3. Acetyl Coenzyme A Acp Transacylase (ACOATA), EC 2.3.1.38
   acyl carrier protein + Acetyl-CoA <-> Acetyl-ACP + Coenzyme A  (cytosol)
   Genes: (Bacteroides_vulgatus_mpk__.RAST.CDS.851 or Bacteroides_vulgatus_mpk__.RAST.CDS.849 or Bacteroides_vulgatus_mpk__.RAST.CDS.888) and (Bacteroides_vulgatus_mpk__.RAST.CDS.4282 or Bacteroides_vulgatus_mpk__.RAST.CDS.5040 or Bacteroides_vulgatus_mpk__.RAST.CDS.4283 or Bacteroides_vulgatus_mpk__.RAST.CDS.3684 or Bacteroides_vulgatus_mpk__.RAST.CDS.4281)